Pathway: Phosphonate and phosphinate metabolism - Phocaeicola dorei HS1_L_3_B_079
KEGG pathway bdh00440
Organism: Phocaeicola dorei HS1_L_3_B_079 (Prokaryotes > Bacteria > Bacteroidota > Phocaeicola)
Genes are placed on KEGG's reference pathway by orthology. The organism may not use every step.
Class: Metabolism > Metabolism of other amino acids

## Reactions
- Phosphonoacetaldehyde => Acetaldehyde. Phosphonoacetaldehyde + H2O <=> Acetaldehyde + Orthophosphate (R00747, EC 3.11.1.1). Catalysed by phosphonoacetaldehyde hydrolase: GV66_15970.
- alpha-D-Ribose 1,2-cyclic phosphate 5-phosphate => D-Ribose 1,5-bisphosphate. alpha-D-Ribose 1,2-cyclic phosphate 5-phosphate + H2O <=> D-Ribose 1,5-bisphosphate (R10205, EC 3.1.4.55). Catalysed by phosphoribosyl 1,2-cyclic phosphate phosphodiesterase: GV66_11710.
- 2-Aminoethylphosphonate => Phosphonoacetaldehyde. 2-Aminoethylphosphonate + Pyruvate <=> Phosphonoacetaldehyde + L-Alanine (R04152, EC 2.6.1.37). Catalysed by 2-aminoethylphosphonate-pyruvate transaminase: GV66_15965.
